Pathway: Microbial metabolism in diverse environments - Aquidulcibacter paucihalophilus (part 2 of 2)
KEGG pathway apah01120
Organism: Aquidulcibacter paucihalophilus (Prokaryotes > Bacteria > Alphaproteobacteria > Aquidulcibacter)
The steps and any description are KEGG's general ones. This genome's genes are matched to them by orthology.

Further reactions
* 2-Oxoglutarate <=> Succinyl-CoA. 2-Oxoglutarate + CoA + NAD+ <=> Succinyl-CoA + CO2 + NADH + H+ (R08549, EC 1.2.1.105). Catalysed by 2-oxoglutarate dehydrogenase E1 component: KB221_02530; dihydrolipoyl dehydrogenase: lpdA; 2-oxoglutarate dehydrogenase E2 component (dihydrolipoamide succinyltransferase): odhB (KB221_02535).
* L-Glutamate <=> L-Glutamyl-tRNA(Glu). tRNA(Glu) + L-Glutamate + ATP <=> L-Glutamyl-tRNA(Glu) + Diphosphate + AMP (R05578, EC 6.1.1.17). Catalysed by glutamyl-tRNA synthetase: gltX (KB221_06930), gltX (KB221_08905).
* 5-Aminolevulinate <=> Porphobilinogen. 2 5-Aminolevulinate <=> Porphobilinogen + 2 H2O (R00036, EC 4.2.1.24). Catalysed by porphobilinogen synthase: hemB (KB221_07575).
* Porphobilinogen <=> Hydroxymethylbilane. 4 Porphobilinogen + H2O <=> Hydroxymethylbilane + 4 Ammonia (R00084, EC 2.5.1.61). Catalysed by hydroxymethylbilane synthase: hemC (KB221_15180).
* Isocitrate <=> Glyoxylate. Isocitrate <=> Succinate + Glyoxylate (R00479, EC 4.1.3.1). Catalysed by isocitrate/methylisocitrate lyase: aceA (KB221_10345).
* 3-Phospho-D-glycerate <=> 3-Phosphonooxypyruvate. 3-Phospho-D-glycerate + NAD+ <=> 3-Phosphonooxypyruvate + NADH + H+ (R01513, EC 1.1.1.95). Catalysed by D-3-phosphoglycerate dehydrogenase / 2-oxoglutarate reductase: serA (KB221_10320).
* D-Ribose 5-phosphate <=> 5-Phospho-alpha-D-ribose 1-diphosphate. ATP + D-Ribose 5-phosphate <=> AMP + 5-Phospho-alpha-D-ribose 1-diphosphate (R01049, EC 2.7.6.1). Catalysed by ribose-phosphate pyrophosphokinase: KB221_12385.
* D-Lysine <=> 6-Amino-2-oxohexanoate. D-Lysine + 2-Oxo acid <=> 6-Amino-2-oxohexanoate + D-Amino acid (R02851, EC 2.6.1.21). Catalysed by D-alanine transaminase: KB221_09555.
* L-Serine <=> O-Acetyl-L-serine. L-Serine + Acetyl-CoA <=> O-Acetyl-L-serine + CoA (R00586, EC 2.3.1.30). Catalysed by serine O-acetyltransferase: cysE (KB221_06245).
* Hydrogen sulfide + O-Acetyl-L-serine <=> Acetate + L-Cysteine. O-Acetyl-L-serine + Hydrogen sulfide <=> L-Cysteine + Acetate (R00897, EC 2.5.1.47). Catalysed by cysteine synthase: cysK (KB221_04435).
* L-Serine <=> 5,10-Methylenetetrahydromethanopterin. L-Serine + 5,6,7,8-Tetrahydromethanopterin <=> 5,10-Methylenetetrahydromethanopterin + Glycine + H2O (R09099, EC 2.1.2.1). Catalysed by glycine hydroxymethyltransferase: glyA.
* 2-Phospho-D-glycerate <=> 3-Phospho-D-glycerate (R01518, EC 5.4.2.11). Catalysed by 2,3-bisphosphoglycerate-dependent phosphoglycerate mutase: gpmA (KB221_02715).
* alpha-D-Glucose 6-phosphate <=> beta-D-Fructose 6-phosphate (R02740, EC 5.3.1.9). Catalysed by glucose-6-phosphate isomerase: pgi.
* Homogentisate <=> 4-Maleylacetoacetate. Homogentisate + Oxygen <=> 4-Maleylacetoacetate (R02519, EC 1.13.11.5). Catalysed by homogentisate 1,2-dioxygenase: hmgA (KB221_03210).
* 4-Maleylacetoacetate <=> 4-Fumarylacetoacetate (R03181, EC 5.2.1.2). Catalysed by maleylacetoacetate isomerase: maiA (KB221_00525).
* 3-Fumarylpyruvate <=> Fumarate + Pyruvate. 3-Fumarylpyruvate + H2O <=> Fumarate + Pyruvate (R01085, EC 3.7.1.20). Catalysed by fumarylpyruvate hydrolase: KB221_00530.
* 4-Hydroxybenzoate <=> Phenol. 4-Hydroxybenzoate <=> Phenol + CO2 (R01238, EC 4.1.1.61). Catalysed by flavin prenyltransferase: KB221_10215.
* 4-Hydroxybenzoate <=> 4-Hydroxybenzoyl-CoA. 4-Hydroxybenzoyl-CoA + H2O <=> 4-Hydroxybenzoate + CoA (R01301, EC 3.1.2.23). Catalysed by 4-hydroxybenzoyl-CoA thioesterase: KB221_11990.
* S-(Hydroxymethyl)glutathione <=> S-Formylglutathione. S-(Hydroxymethyl)glutathione + NAD+ <=> S-Formylglutathione + NADH + H+ (R06983, EC 1.1.1.284). Catalysed by S-(hydroxymethyl)glutathione dehydrogenase / alcohol dehydrogenase: KB221_04295.
* S-Formylglutathione <=> Formate. S-Formylglutathione + H2O <=> Formate + Glutathione (R00527, EC 3.1.2.12). Catalysed by S-formylglutathione hydrolase: fghA (KB221_04305).
* 2-Dehydro-3-deoxy-D-gluconate <=> (4S)-4,6-Dihydroxy-2,5-dioxohexanoate. 2-Dehydro-3-deoxy-D-gluconate + NAD+ <=> (4S)-4,6-Dihydroxy-2,5-dioxohexanoate + NADH + H+ (R01542, EC 1.1.1.127). Catalysed by 2-dehydro-3-deoxy-D-gluconate 5-dehydrogenase: kduD (KB221_03630).
* L-Aspartate 4-semialdehyde <=> (2S,4S)-4-Hydroxy-2,3,4,5-tetrahydrodipicolinate. L-Aspartate 4-semialdehyde + Pyruvate <=> (2S,4S)-4-Hydroxy-2,3,4,5-tetrahydrodipicolinate + H2O (R10147, EC 4.3.3.7). Catalysed by 4-hydroxy-tetrahydrodipicolinate synthase: dapA (KB221_08680).
* 3-Hydroxypimeloyl-CoA <=> 3-Oxopimeloyl-CoA. 3-Hydroxypimeloyl-CoA + NAD+ <=> 3-Oxopimeloyl-CoA + NADH + H+ (R05305, EC 1.1.1.35). Catalysed by 3-hydroxyacyl-CoA dehydrogenase / enoyl-CoA hydratase / 3-hydroxybutyryl-CoA epimerase: KB221_14640.
* 3-Oxopimeloyl-CoA <=> Glutaryl-CoA. 3-Oxopimeloyl-CoA + CoA <=> Glutaryl-CoA + Acetyl-CoA (R05586, EC 2.3.1.16). Catalysed by acetyl-CoA acyltransferase: KB221_14595.
* Ammonia <=> L-Glutamine. ATP + L-Glutamate + Ammonia <=> ADP + Orthophosphate + L-Glutamine (R00253, EC 6.3.1.2). Catalysed by glutamine synthetase: glnA (KB221_09365).
* Acrylic acid <=> Acrylamide. Acrylic acid + Ammonia <=> Acrylamide + H2O (R05551, EC 3.5.1.4). Catalysed by amidase: KB221_12025.
* 3'-Phosphoadenylyl sulfate <=> Adenylyl sulfate. 3'-Phosphoadenylyl sulfate + H2O <=> Adenylyl sulfate + Orthophosphate (R00508, EC 3.1.3.7). Catalysed by 3'(2'), 5'-bisphosphate nucleotidase: cysQ (KB221_03840).
* O-Succinyl-L-homoserine + Hydrogen sulfide <=> L-Homocysteine + Succinate (R01288, EC 2.5.1.48). Catalysed by cystathionine gamma-synthase: metB (KB221_03650).
* Hydrogen sulfide <=> Polysulfide. n Hydrogen sulfide + n Quinone <=> Polysulfide + n Hydroquinone (R10152, EC 1.8.5.4). Catalysed by sulfide:quinone oxidoreductase: KB221_08280.
* Anthranilate <=> Anthraniloyl-CoA. ATP + Anthranilate + CoA <=> AMP + Diphosphate + Anthraniloyl-CoA (R00982, EC 6.2.1.32). Catalysed by 2-aminobenzoate-CoA ligase: KB221_11985.
* Anthraniloyl-CoA <=> 2-Amino-5-oxocyclohex-1-enecarbonyl-CoA. Anthraniloyl-CoA + Oxygen + 2 NADH + 2 H+ <=> 2-Amino-5-oxocyclohex-1-enecarbonyl-CoA + H2O + 2 NAD+ (R03998, EC 1.14.13.40). Catalysed by anthraniloyl-CoA monooxygenase: KB221_11960.
* Anthraniloyl-CoA <=> 2-Amino-5-oxocyclohex-1-enecarbonyl-CoA. Anthraniloyl-CoA + Oxygen + 2 NADPH + 2 H+ <=> 2-Amino-5-oxocyclohex-1-enecarbonyl-CoA + H2O + 2 NADP+ (R03999, EC 1.14.13.40). Catalysed by anthraniloyl-CoA monooxygenase: KB221_11960.
* Thiosulfate <=> Sulfite. Thiosulfate + Cyanide ion <=> Sulfite + Thiocyanate (R01931, EC 2.8.1.1). Catalysed by thiosulfate/3-mercaptopyruvate sulfurtransferase: sseA (KB221_10020).
* D-Glucose 1-phosphate <=> UDP-glucose. UTP + D-Glucose 1-phosphate <=> Diphosphate + UDP-glucose (R00289, EC 2.7.7.9). Catalysed by UTP--glucose-1-phosphate uridylyltransferase: galU (KB221_02685).
* UDP-glucose <=> UDP-glucuronate. UDP-glucose + H2O + 2 NAD+ <=> UDP-glucuronate + 2 NADH + 2 H+ (R00286, EC 1.1.1.22). Catalysed by UDPglucose 6-dehydrogenase: KB221_03560, KB221_14580.
* Ethanol <=> Acetaldehyde. Ethanol + NADP+ <=> Acetaldehyde + NADPH + H+ (R00746, EC 1.1.1.2). Catalysed by alcohol dehydrogenase (NADP+): KB221_14080.
* Ethanol <=> Acetaldehyde. Ethanol + NAD+ <=> Acetaldehyde + NADH + H+ (R00754, EC 1.1.1.1). Catalysed by S-(hydroxymethyl)glutathione dehydrogenase / alcohol dehydrogenase: KB221_04295; alcohol dehydrogenase, propanol-preferring: KB221_08440.
* D-Fructose 1-phosphate <=> Glycerone phosphate. D-Fructose 1-phosphate <=> Glycerone phosphate + D-Glyceraldehyde (R02568, EC 4.1.2.13). Catalysed by fructose-bisphosphate aldolase, class II: fba.
* beta-D-Glucose <=> beta-D-Glucose 6-phosphate. ATP + beta-D-Glucose <=> ADP + beta-D-Glucose 6-phosphate (R01600, EC 2.7.1.2). Catalysed by glucokinase: glk (KB221_03230).
* alpha-D-Glucose <=> alpha-D-Glucose 6-phosphate. ATP + alpha-D-Glucose <=> ADP + alpha-D-Glucose 6-phosphate (R01786, EC 2.7.1.2). Catalysed by glucokinase: glk.
* D-Glucose 1-phosphate <=> alpha-D-Glucose 6-phosphate (R00959, EC 5.4.2.2). Catalysed by phosphomannomutase / phosphoglucomutase: KB221_02710.
* Pyridoxamine <=> Pyridoxal. Pyridoxamine + H2O + Oxygen <=> Pyridoxal + Ammonia + Hydrogen peroxide (R01710, EC 1.4.3.5). Catalysed by pyridoxamine 5'-phosphate oxidase: pdxH (KB221_05980).
* Pyridoxine <=> Pyridoxal. Pyridoxine + Oxygen <=> Pyridoxal + Hydrogen peroxide (R01711, EC 1.4.3.5). Catalysed by pyridoxamine 5'-phosphate oxidase: pdxH.
* L-Threonine <=> Glycine. L-Threonine <=> Glycine + Acetaldehyde (R00751, EC 4.1.2.48). Catalysed by threonine aldolase: KB221_05895.
* L-Homoserine <=> L-Aspartate 4-semialdehyde. L-Homoserine + NAD+ <=> L-Aspartate 4-semialdehyde + NADH + H+ (R01773, EC 1.1.1.3). Catalysed by homoserine dehydrogenase: KB221_03645.
* L-Homoserine <=> L-Aspartate 4-semialdehyde. L-Homoserine + NADP+ <=> L-Aspartate 4-semialdehyde + NADPH + H+ (R01775, EC 1.1.1.3). Catalysed by homoserine dehydrogenase: KB221_03645.
* L-Homoserine <=> O-Succinyl-L-homoserine. Succinyl-CoA + L-Homoserine <=> CoA + O-Succinyl-L-homoserine (R01777, EC 2.3.1.46). Catalysed by homoserine O-acetyltransferase/O-succinyltransferase: KB221_03655, KB221_07565.
* N-Succinyl-LL-2,6-diaminoheptanedioate <=> LL-2,6-Diaminoheptanedioate. N-Succinyl-LL-2,6-diaminoheptanedioate + H2O <=> Succinate + LL-2,6-Diaminoheptanedioate (R02734, EC 3.5.1.18). Catalysed by succinyl-diaminopimelate desuccinylase: dapE (KB221_15035).
* LL-2,6-Diaminoheptanedioate <=> meso-2,6-Diaminoheptanedioate (R02735, EC 5.1.1.7). Catalysed by diaminopimelate epimerase: dapF (KB221_01820).
* meso-2,6-Diaminoheptanedioate <=> L-Lysine. meso-2,6-Diaminoheptanedioate <=> L-Lysine + CO2 (R00451, EC 4.1.1.20). Catalysed by diaminopimelate decarboxylase: lysA (KB221_14890).
* 3-Hydroxy-3-(4-methylpent-3-en-1-yl)glutaryl-CoA <=> 7-Methyl-3-oxo-6-octenoyl-CoA. 3-Hydroxy-3-(4-methylpent-3-en-1-yl)glutaryl-CoA <=> 7-Methyl-3-oxo-6-octenoyl-CoA + Acetate (R08090, EC 4.1.3.4). Catalysed by hydroxymethylglutaryl-CoA lyase: KB221_03070.
* 7-Methyl-3-oxo-6-octenoyl-CoA <=> 5-Methylhex-4-enoyl-CoA + Acetyl-CoA. 7-Methyl-3-oxo-6-octenoyl-CoA + CoA <=> 5-Methylhex-4-enoyl-CoA + Acetyl-CoA (R08091, EC 2.3.1.16). Catalysed by acetyl-CoA acyltransferase: KB221_14595.
* (2E)-5-Methylhexa-2,4-dienoyl-CoA <=> 3-Hydroxy-5-methylhex-4-enoyl-CoA. (2E)-5-Methylhexa-2,4-dienoyl-CoA + H2O <=> 3-Hydroxy-5-methylhex-4-enoyl-CoA (R08093, EC 4.2.1.17). Catalysed by 3-hydroxyacyl-CoA dehydrogenase / enoyl-CoA hydratase / 3-hydroxybutyryl-CoA epimerase: KB221_14640.
* 3-Hydroxy-5-methylhex-4-enoyl-CoA <=> 5-Methyl-3-oxo-4-hexenoyl-CoA. 3-Hydroxy-5-methylhex-4-enoyl-CoA + NAD+ <=> 5-Methyl-3-oxo-4-hexenoyl-CoA + NADH + H+ (R08094, EC 1.1.1.35). Catalysed by 3-hydroxyacyl-CoA dehydrogenase / enoyl-CoA hydratase / 3-hydroxybutyryl-CoA epimerase: KB221_14640.
* 5-Methyl-3-oxo-4-hexenoyl-CoA <=> 3-Methylcrotonyl-CoA. 5-Methyl-3-oxo-4-hexenoyl-CoA + CoA <=> 3-Methylcrotonyl-CoA + Acetyl-CoA (R08095, EC 2.3.1.16). Catalysed by acetyl-CoA acyltransferase: KB221_14595.
* O-Phospho-L-serine <=> 3-Phosphonooxypyruvate. O-Phospho-L-serine + 2-Oxoglutarate <=> 3-Phosphonooxypyruvate + L-Glutamate (R04173, EC 2.6.1.52). Catalysed by phosphoserine aminotransferase: KB221_04620.
* 2,3,4,5-Tetrahydrodipicolinate <=> (2S,4S)-4-Hydroxy-2,3,4,5-tetrahydrodipicolinate. 2,3,4,5-Tetrahydrodipicolinate + NAD+ + H2O <=> (2S,4S)-4-Hydroxy-2,3,4,5-tetrahydrodipicolinate + NADH + H+ (R04198, EC 1.17.1.8). Catalysed by 4-hydroxy-tetrahydrodipicolinate reductase: dapB (KB221_01010).
* 2,3,4,5-Tetrahydrodipicolinate <=> (2S,4S)-4-Hydroxy-2,3,4,5-tetrahydrodipicolinate. 2,3,4,5-Tetrahydrodipicolinate + NADP+ + H2O <=> (2S,4S)-4-Hydroxy-2,3,4,5-tetrahydrodipicolinate + NADPH + H+ (R04199, EC 1.17.1.8). Catalysed by 4-hydroxy-tetrahydrodipicolinate reductase: dapB.
* Protoanemonin <=> cis-Acetylacrylate. Protoanemonin + H2O <=> cis-Acetylacrylate (R05510, EC 3.1.1.45). Catalysed by carboxymethylenebutenolidase: KB221_00985.
* 2,3,4,5-Tetrahydrodipicolinate <=> N-Succinyl-2-L-amino-6-oxoheptanedioate. Succinyl-CoA + 2,3,4,5-Tetrahydrodipicolinate + H2O <=> CoA + N-Succinyl-2-L-amino-6-oxoheptanedioate (R04365, EC 2.3.1.117). Catalysed by 2,3,4,5-tetrahydropyridine-2,6-dicarboxylate N-succinyltransferase: dapD (KB221_14850).
* N-Succinyl-LL-2,6-diaminoheptanedioate <=> N-Succinyl-2-L-amino-6-oxoheptanedioate. N-Succinyl-LL-2,6-diaminoheptanedioate + 2-Oxoglutarate <=> N-Succinyl-2-L-amino-6-oxoheptanedioate + L-Glutamate (R04475, EC 2.6.1.17). Catalysed by acetylornithine/N-succinyldiaminopimelate aminotransferase: KB221_14990.
* cis-4-Carboxymethylenebut-2-en-4-olide <=> 2-Maleylacetate. cis-4-Carboxymethylenebut-2-en-4-olide + H2O <=> 2-Maleylacetate (R03893, EC 3.1.1.45). Catalysed by carboxymethylenebutenolidase: KB221_00985.
* 1,2-Dichloroethane <=> 2-Chloroethanol. 1,2-Dichloroethane + H2O <=> 2-Chloroethanol + Hydrochloric acid (R05284, EC 3.8.1.5). Catalysed by haloalkane dehalogenase: KB221_11595, KB221_11605.
* trans-1,3-Dichloropropene <=> trans-3-Chloro-2-propene-1-ol. trans-1,3-Dichloropropene + H2O <=> trans-3-Chloro-2-propene-1-ol + Hydrochloric acid (R05367, EC 3.8.1.5). Catalysed by haloalkane dehalogenase: KB221_11595, KB221_11605.
* trans-3-Chloro-2-propene-1-ol <=> trans-3-Chloroallyl aldehyde. trans-3-Chloro-2-propene-1-ol + NAD+ <=> trans-3-Chloroallyl aldehyde + NADH + H+ (R05233, EC 1.1.1.1). Catalysed by S-(hydroxymethyl)glutathione dehydrogenase / alcohol dehydrogenase: KB221_04295; alcohol dehydrogenase, propanol-preferring: KB221_08440.
* cis-1,3-Dichloropropene <=> cis-3-Chloro-2-propene-1-ol. cis-1,3-Dichloropropene + H2O <=> cis-3-Chloro-2-propene-1-ol + Hydrochloric acid (R05368, EC 3.8.1.5). Catalysed by haloalkane dehalogenase: KB221_11595, KB221_11605.
* cis-3-Chloro-2-propene-1-ol <=> cis-3-Chloroallyl aldehyde. cis-3-Chloro-2-propene-1-ol + NAD+ <=> cis-3-Chloroallyl aldehyde + NADH + H+ (R05234, EC 1.1.1.1). Catalysed by S-(hydroxymethyl)glutathione dehydrogenase / alcohol dehydrogenase: KB221_04295; alcohol dehydrogenase, propanol-preferring: KB221_08440.
* 1,3,4,6-Tetrachloro-1,4-cyclohexadiene <=> 2,4,5-Trichloro-2,5-cyclohexadiene-1-ol. 1,3,4,6-Tetrachloro-1,4-cyclohexadiene + H2O <=> 2,4,5-Trichloro-2,5-cyclohexadiene-1-ol + Hydrochloric acid (R05369, EC 3.8.1.5). Catalysed by haloalkane dehalogenase: KB221_11595, KB221_11605.
* 2,4,5-Trichloro-2,5-cyclohexadiene-1-ol <=> 2,5-Dichloro-2,5-cyclohexadiene-1,4-diol. 2,4,5-Trichloro-2,5-cyclohexadiene-1-ol + H2O <=> 2,5-Dichloro-2,5-cyclohexadiene-1,4-diol + Hydrochloric acid (R05370, EC 3.8.1.5). Catalysed by haloalkane dehalogenase: KB221_11595, KB221_11605.
* Benzoylacetyl-CoA <=> Benzoyl-CoA. Benzoylacetyl-CoA + CoA <=> Benzoyl-CoA + Acetyl-CoA (R05506, EC 2.3.1.16). Catalysed by acetyl-CoA acyltransferase: KB221_14595.
* Phenylpropanoate <=> cis-3-(Carboxy-ethyl)-3,5-cyclo-hexadiene-1,2-diol. Phenylpropanoate + Oxygen + NADH + H+ <=> cis-3-(Carboxy-ethyl)-3,5-cyclo-hexadiene-1,2-diol + NAD+ (R06782, EC 1.14.12.19). Catalysed by 3-phenylpropionate/trans-cinnamate dioxygenase ferredoxin reductase component: KB221_03290.
* cis-2-Chloro-4-carboxymethylenebut-2-en-1,4-olide <=> 2-Chloromaleylacetate. cis-2-Chloro-4-carboxymethylenebut-2-en-1,4-olide + H2O <=> 2-Chloromaleylacetate (R05511, EC 3.1.1.45). Catalysed by carboxymethylenebutenolidase: KB221_00985.
* trans-4-Carboxymethylenebut-2-en-4-olide <=> 2-Maleylacetate. trans-4-Carboxymethylenebut-2-en-4-olide + H2O <=> 2-Maleylacetate (R06838, EC 3.1.1.45). Catalysed by carboxymethylenebutenolidase: KB221_00985.
* N-Cyclohexylformamide <=> Cyclohexyl isocyanide. N-Cyclohexylformamide <=> Cyclohexyl isocyanide + H2O (R05771, EC 4.2.1.103). Catalysed by cyclohexyl-isocyanide hydratase: KB221_12410.
* 2,5-Dichloro-carboxymethylenebut-2-en-4-olide <=> 2,5-Dichloro-4-oxohex-2-enedioate. 2,5-Dichloro-carboxymethylenebut-2-en-4-olide + H2O <=> 2,5-Dichloro-4-oxohex-2-enedioate (R06835, EC 3.1.1.45). Catalysed by carboxymethylenebutenolidase: KB221_00985.
* 1-Hydroxymethylnaphthalene <=> 1-Naphthaldehyde. 1-Hydroxymethylnaphthalene + NAD+ <=> 1-Naphthaldehyde + NADH + H+ (R06917, EC 1.1.1.1). Catalysed by S-(hydroxymethyl)glutathione dehydrogenase / alcohol dehydrogenase: KB221_04295; alcohol dehydrogenase, propanol-preferring: KB221_08440.
* (2-Naphthyl)methanol <=> 2-Naphthaldehyde. (2-Naphthyl)methanol + NAD+ <=> 2-Naphthaldehyde + NADH + H+ (R06927, EC 1.1.1.1). Catalysed by S-(hydroxymethyl)glutathione dehydrogenase / alcohol dehydrogenase: KB221_04295; alcohol dehydrogenase, propanol-preferring: KB221_08440.
* 2-Phenylacetamide <=> Phenylacetic acid. 2-Phenylacetamide + H2O <=> Phenylacetic acid + Ammonia (R02540, EC 3.5.1.4). Catalysed by amidase: KB221_12025.
* beta-1,2,3,4,5,6-Hexachlorocyclohexane <=> beta-2,3,4,5,6-Pentachlorocyclohexanol. beta-1,2,3,4,5,6-Hexachlorocyclohexane + H2O <=> beta-2,3,4,5,6-Pentachlorocyclohexanol + Hydrochloric acid (R07669, EC 3.8.1.5). Catalysed by haloalkane dehalogenase: KB221_11595, KB221_11605.
* beta-2,3,4,5,6-Pentachlorocyclohexanol <=> beta-2,3,5,6-Tetrachloro-1,4-cyclohexanediol. beta-2,3,4,5,6-Pentachlorocyclohexanol + H2O <=> beta-2,3,5,6-Tetrachloro-1,4-cyclohexanediol + Hydrochloric acid (R07670, EC 3.8.1.5). Catalysed by haloalkane dehalogenase: KB221_11595, KB221_11605.
* Benzamide <=> Benzoate. Benzamide + H2O <=> Benzoate + Ammonia (R05590, EC 3.5.1.4). Catalysed by amidase: KB221_12025.
* Links (R)-(+)-Citronellal and Citronellate. (R)-(+)-Citronellal + NAD+ + H2O <=> Citronellate + NADH + H+ (R08087, EC 1.2.1.-). Catalysed by citronellol/citronellal dehydrogenase: KB221_06350.
* Links (S)-(-)-Citronellal and Citronellate. (S)-(-)-Citronellal + NAD+ + H2O <=> Citronellate + NADH + H+ (R08096, EC 1.2.1.-). Catalysed by citronellol/citronellal dehydrogenase: KB221_06350.
* 5-Fluoromuconolactone <=> 2-Maleylacetate. 5-Fluoromuconolactone + H2O <=> 2-Maleylacetate + Hydrofluoric acid (R08120, EC 3.1.1.45). Catalysed by carboxymethylenebutenolidase: KB221_00985.
* 4-Fluoromuconolactone <=> 2-Maleylacetate. 4-Fluoromuconolactone + H2O <=> 2-Maleylacetate + Hydrofluoric acid (R08121, EC 3.1.1.45). Catalysed by carboxymethylenebutenolidase: KB221_00985.
* 2,3,5-Trichlorodienelactone <=> 2,3,5-Trichloromaleylacetate. 2,3,5-Trichlorodienelactone + H2O <=> 2,3,5-Trichloromaleylacetate (R09136, EC 3.1.1.45). Catalysed by carboxymethylenebutenolidase: KB221_00985.
* 3-Chloro-2-methyldienelactone <=> 3-Chloro-2-methylmaleylacetate. 3-Chloro-2-methyldienelactone + H2O <=> 3-Chloro-2-methylmaleylacetate (R09220, EC 3.1.1.45). Catalysed by carboxymethylenebutenolidase: KB221_00985.
* 2-Chloro-5-methyl-cis-dienelactone <=> 2-Chloro-5-methylmaleylacetate. 2-Chloro-5-methyl-cis-dienelactone + H2O <=> 2-Chloro-5-methylmaleylacetate (R09222, EC 3.1.1.45). Catalysed by carboxymethylenebutenolidase: KB221_00985.
* Links beta-Citronellol and (R)-(+)-Citronellal. beta-Citronellol + NAD+ <=> (R)-(+)-Citronellal + NADH + H+ (R10125, EC 1.1.1.-). Catalysed by citronellol/citronellal dehydrogenase: KB221_06350.
* Links (-)-Citronellol and (S)-(-)-Citronellal. (-)-Citronellol + NAD+ <=> (S)-(-)-Citronellal + NADH + H+ (R10126, EC 1.1.1.-). Catalysed by citronellol/citronellal dehydrogenase: KB221_06350.
* 3,24-Dioxocholest-4-en-26-oyl-CoA <=> 3-Oxochol-4-en-24-oyl-CoA. 3,24-Dioxocholest-4-en-26-oyl-CoA + CoA <=> 3-Oxochol-4-en-24-oyl-CoA + Propanoyl-CoA (R13467, EC 2.3.1.16). Catalysed by acetyl-CoA acyltransferase: KB221_14595.
* 3,22-Dioxochol-4-en-24-oyl-CoA <=> 3-Oxopregnene-20-carboxyl-CoA. 3,22-Dioxochol-4-en-24-oyl-CoA + CoA <=> 3-Oxopregnene-20-carboxyl-CoA + Acetyl-CoA (R13471, EC 2.3.1.16). Catalysed by acetyl-CoA acyltransferase: KB221_14595.
* 3-[(3aS,4S,5R,7aS)-5-Hydroxy-7a-methyl-1-oxooctahydro-1H-inden-4-yl]-3-oxopropanoyl-CoA <=> (3aS,4S,5R,7aS)-5-Hydroxy-7a-methyl-1-oxooctahydro-1H-indene-4-carboxyl-CoA + Acetyl-CoA. 3-[(3aS,4S,5R,7aS)-5-Hydroxy-7a-methyl-1-oxooctahydro-1H-inden-4-yl]-3-oxopropanoyl-CoA + CoA <=> (3aS,4S,5R,7aS)-5-Hydroxy-7a-methyl-1-oxooctahydro-1H-indene-4-carboxyl-CoA + Acetyl-CoA (R13479, EC 2.3.1.16). Catalysed by acetyl-CoA acyltransferase: KB221_14595.
* 9-Carboxy-6-methyl-3,7-dioxononanoyl-CoA <=> 7-Carboxy-4-methyl-5-oxoheptanoyl-CoA. 9-Carboxy-6-methyl-3,7-dioxononanoyl-CoA + CoA <=> 7-Carboxy-4-methyl-5-oxoheptanoyl-CoA + Acetyl-CoA (R13483, EC 2.3.1.16). Catalysed by acetyl-CoA acyltransferase: KB221_14595.

Other genes on the map
* KB221_07885: CaiB/BaiF CoA-transferase family protein [K01796; EC 5.1.99.4]
* KB221_00795: 2Fe-2S iron-sulfur cluster-binding protein [K04755]
* KB221_03955: LLM class flavin-dependent oxidoreductase [K17228; EC 1.14.14.35]

Modules complete in this genome
* Pentose phosphate pathway, non-oxidative phase, fructose-6P => ribose-5P (M00007)
* Entner-Doudoroff pathway, glucose-6P => glyceraldehyde-3P + pyruvate (M00008)
* CAM (Crassulacean acid metabolism), light (M00169)
